One subsystem of KBase model GCF_000757785.1, a genome-scale metabolic model of Pluralibacter gergoviae: 69 reactions and 58 genes.
The model file names no subsystems; reactions are grouped by the subsystem or pathway that their identifiers have in BiGG, VMH, KEGG or MetaCyc, so a group may be only a fragment of its pathway.

- ATP + AMP + H+ <-> 2 ADP in the cytosol. ATP:AMP phosphotransferase (EC 2.7.4.3), encoded by LG71_RS22355. KEGG R00127.
- H2O + AMP <-> ribose-5-phosphate + Adenine in the cytosol. AMP phosphoribohydrolase (EC 3.2.2.4), encoded by LG71_RS13090. KEGG R00182.
- H2O + H+ + Adenine -> NH3 + HYXN in the cytosol. Adenine aminohydrolase (EC 3.5.4.2), encoded by LG71_RS12525. KEGG R01244.
- PRPP + HYXN -> PPi + H+ + IMP in the cytosol. IMP:diphosphate phospho-D-ribosyltransferase (EC 2.4.2.8), encoded by LG71_RS23860. KEGG R01132.
- GTP + L-Aspartate + IMP -> Phosphate + GDP + 2 H+ + Adenylosuccinate in the cytosol. IMP:L-aspartate ligase (GDP-forming) (EC 6.3.4.4), encoded by LG71_RS06910. KEGG R01135.
- Adenylosuccinate <-> AMP + Fumarate in the cytosol. N6-(1,2-dicarboxyethyl)AMP AMP-lyase (fumarate-forming) (EC 4.3.2.2), encoded by LG71_RS18310. KEGG R01083.
- SAICAR <-> H+ + Fumarate + AICAR in the cytosol. 1-(5'-Phosphoribosyl)-5-amino-4-(N-succinocarboxamide)-imidazole AMP-lyase (EC 4.3.2.2), encoded by LG71_RS18310. KEGG R04559.
- 10-Formyltetrahydrofolate + AICAR <-> Tetrahydrofolate + FAICAR in the cytosol. 10-Formyltetrahydrofolate:5'-phosphoribosyl-5-amino-4-imidazolecarboxamide formyltransferase (EC 2.1.2.3), encoded by LG71_RS01515. KEGG R04560.
- 10-Formyltetrahydrofolate + GAR <-> H+ + Tetrahydrofolate + N-Formyl-GAR in the cytosol. 10-Formyltetrahydrofolate:5'-phosphoribosylglycinamide formyltransferase (EC 2.1.2.2), encoded by LG71_RS10855. KEGG R04325.
- H2O + ATP + L-Glutamine + N-Formyl-GAR -> ADP + Phosphate + L-Glutamate + H+ + 5'-Phosphoribosylformylglycinamidine in the cytosol. 5'-Phosphoribosylformylglycinamide:L-glutamine amido-ligase (ADP-forming) (EC 6.3.5.3), encoded by LG71_RS10550. KEGG R04463.
- ATP + 5'-Phosphoribosylformylglycinamidine <-> ADP + Phosphate + H+ + AIR in the cytosol. 2-(Formamido)-N1-(5-phosphoribosyl)acetamidine cyclo-ligase (ADP-forming) (EC 6.3.3.1), encoded by LG71_RS10860. KEGG R04208.
- H2O + IMP <-> FAICAR in the cytosol. IMP 1,2-hydrolase (decyclizing) (EC 2.1.2.3, 3.5.4.10), encoded by LG71_RS01515. KEGG R01127.
- H2O + IMP -> Phosphate + Inosine in the cytosol. Inosine 5'-monophosphate phosphohydrolase (EC 3.1.3.5, 3.1.3.99), encoded by LG71_RS22325. KEGG R01126.
- Phosphate + Inosine <-> HYXN + Ribose 1-phosphate in the cytosol. inosine:phosphate alpha-D-ribosyltransferase (EC 2.4.2.1, 2.4.2.15), encoded by LG71_RS24530. KEGG R01863.
- H2O + NAD + HYXN <-> NADH + H+ + XAN in the cytosol. hypoxanthine:NAD+ oxidoreductase (EC 1.17.1.4), encoded by (LG71_RS13520 and LG71_RS16290) or LG71_RS16285 or (LG71_RS13525 and LG71_RS16285). KEGG R01768.
- H2O + NAD + XAN -> NADH + H+ + Urate in the cytosol. xanthine:NAD+ oxidoreductase (EC 1.1.1.204, 1.17.1.4), encoded by LG71_RS13525 and LG71_RS13520 and LG71_RS16290 and LG71_RS16285. KEGG R02103.
- H2O + Xanthosine <-> D-Ribose + XAN in the cytosol. Xanthosine ribohydrolase (EC 3.2.2.1, 3.2.2.8), encoded by LG71_RS08485 and LG71_RS05975 and LG71_RS24320. KEGG R02143.
- H2O + Adenosine <-> D-Ribose + Adenine in the cytosol. Adenosine ribohydrolase (EC 3.2.2.1, 3.2.2.7, 3.2.2.8), encoded by LG71_RS08485 and LG71_RS05975 and LG71_RS24320. KEGG R01245.
- H2O + Inosine <-> D-Ribose + HYXN in the cytosol. Inosine ribohydrolase (EC 3.2.2.1, 3.2.2.2, 3.2.2.8), encoded by LG71_RS08485 and LG71_RS05975 and LG71_RS24320. KEGG R01770.
- H2O + Guanosine <-> D-Ribose + Guanine in the cytosol. Guanosine ribohydrolase (EC 3.2.2.1, 3.2.2.8), encoded by LG71_RS08485 and LG71_RS05975 and LG71_RS24320. KEGG R01677.
- Phosphate + Guanosine <-> Guanine + Ribose 1-phosphate in the cytosol. guanosine:phosphate alpha-D-ribosyltransferase (EC 2.4.2.1, 2.4.2.15), encoded by LG71_RS24530. KEGG R02147.
- PRPP + Guanine -> PPi + H+ + GMP in the cytosol. GMP:diphosphate 5-phospho-alpha-D-ribosyltransferase (EC 2.4.2.22, 2.4.2.7, 2.4.2.8), encoded by LG71_RS23860 or LG71_RS23315. KEGG R01229.
- NADPH + 2 H+ + GMP -> NADP + NH3 + IMP in the cytosol. inosine-5'-phosphate:NADP+ oxidoreductase (aminating) (EC 1.6.6.8, 1.7.1.7), encoded by LG71_RS24025. KEGG R01134.
- ATP + Inosine <-> ADP + H+ + IMP in the cytosol. ATP:inosine 5'-phosphotransferase (EC 2.7.1.73), encoded by LG71_RS22345. KEGG R01131.
- H2O + GMP -> Phosphate + Guanosine in the cytosol. Guanosine 5'-monophosphate phosphohydrolase (EC 3.1.3.5), encoded by LG71_RS22325. KEGG R01227.
- ATP + Guanosine <-> ADP + H+ + GMP in the cytosol. ATP:guanosine 5'-phosphotransferase (EC 2.7.1.73), encoded by LG71_RS22345. KEGG R01228.
- ATP + H+ + GMP <-> ADP + GDP in the cytosol. ATP:GMP phosphotransferase (EC 2.7.4.8), encoded by LG71_RS03570. KEGG R00332.
- Phosphate + Deoxyguanosine <-> Guanine + deoxyribose-1-phosphate in the cytosol. Deoxyguanosine:orthophosphate ribosyltransferase (EC 2.4.2.1, 2.4.2.4), encoded by LG71_RS24530. KEGG R01969.
- H2O + H+ + Guanine -> NH3 + XAN in the cytosol. Guanine aminohydrolase (EC 3.5.4.3), encoded by LG71_RS16280. KEGG R01676.
- PRPP + XAN -> PPi + H+ + XMP in the cytosol. XMP:pyrophosphate phosphoribosyltransferase (EC 2.4.2.22, 2.4.2.8), encoded by LG71_RS23860 or LG71_RS23315. KEGG R02142.
- H2O + ATP + L-Glutamine + XMP -> PPi + AMP + L-Glutamate + 3 H+ + GMP in the cytosol. Xanthosine-5'-phosphate:L-glutamine amido-ligase (AMP-forming) (EC 6.3.5.2), encoded by LG71_RS10795. KEGG R01231.
- H2O + XMP -> Phosphate + Xanthosine in the cytosol. Xanthosine 5'-phosphate phosphohydrolase (EC 3.1.3.5), encoded by LG71_RS22325. KEGG R02719.
- Phosphate + Xanthosine <-> XAN + Ribose 1-phosphate in the cytosol. Xanthosine:orthophosphate ribosyltransferase (EC 2.4.2.-, 2.4.2.1), encoded by LG71_RS24530. KEGG R02297.
- Phosphate + Adenosine <-> Adenine + Ribose 1-phosphate in the cytosol. Adenosine:phosphate alpha-D-ribosyltransferase (EC 2.4.2.1), encoded by LG71_RS24530. KEGG R01561.
- PRPP + Adenine -> PPi + AMP + H+ in the cytosol. AMP:diphosphate phospho-D-ribosyltransferase (EC 2.4.2.7, 2.4.2.8), encoded by LG71_RS22405. KEGG R00190.
- Phosphate + Deoxyadenosine <-> Adenine + deoxyribose-1-phosphate in the cytosol. Deoxyadenosine:orthophosphate ribosyltransferase (EC 2.4.2.1), encoded by LG71_RS24530. KEGG R02557.
- Phosphate + Deoxyinosine <-> HYXN + deoxyribose-1-phosphate in the cytosol. Deoxyinosine:orthophosphate ribosyltransferase (EC 2.4.2.1, 2.4.2.4), encoded by LG71_RS24530. KEGG R02748.
- H+ + 5'-Phosphoribosyl-4-carboxy-5-aminoimidazole -> CO2 + AIR in the cytosol. 1-(5-Phospho-D-ribosyl)-5-amino-4-imidazolecarboxylate carboxy-lyase (EC 4.1.1.21), encoded by (LG71_RS22095 and LG71_RS22090) or LG71_RS22095 or LG71_RS22090. KEGG R04209.
- H2O + dGMP -> Phosphate + Deoxyguanosine in the cytosol. 2'-Deoxyguanosine 5'-monophosphate phosphohydrolase (EC 3.1.3.5), encoded by LG71_RS22325. KEGG R01968.
- H2O + dGTP <-> Deoxyguanosine + Triphosphate in the cytosol. dGTP triphosphohydrolase (EC 3.1.5.1), encoded by LG71_RS14070. KEGG R01856.
- GTP + trdrd -> H2O + dGTP + trdox in the cytosol. 2'-Deoxyguanosine 5'-triphosphate:oxydized-thioredoxin 2'-oxidoreductase (EC 1.17.4.2), encoded by LG71_RS00135. KEGG R02020.
- ATP + dGDP <-> ADP + dGTP in the cytosol. ATP:dGDP phosphotransferase (EC 2.7.4.6), encoded by LG71_RS10735. KEGG R01857.
- 5-Hydroxy-2-oxo-4-ureido-2,5-dihydro-1H-imidazole-5-carboxylate -> CO2 + (R)-Allantoin in the cytosol. rxn04457, no gene assigned. KEGG R06605.
- H2O + L-Glutamine + PRPP -> PPi + L-Glutamate + H+ + 5-Phosphoribosylamine in the cytosol. 5-phosphoribosylamine:diphosphate phospho-alpha-D-ribosyltransferase (glutamate-amidating) (EC 2.4.2.14), encoded by LG71_RS11465. KEGG R01072.
- ATP + Glycine + 5-Phosphoribosylamine -> ADP + Phosphate + H+ + GAR in the cytosol. 5-Phospho-D-ribosylamine:glycine ligase (ADP-forming) (EC 6.3.4.13), encoded by LG71_RS01520. KEGG R04144.
- ATP + GDP <-> ADP + GTP in the cytosol. ATP:GDP phosphotransferase (EC 2.7.4.6), encoded by LG71_RS10735. KEGG R00330.
- H2O + AMP -> Phosphate + Adenosine in the cytosol. Adenosine 5'-monophosphate phosphohydrolase (EC 3.1.3.5), encoded by LG71_RS22325. KEGG R00183.
- H2O + H+ + Adenosine -> NH3 + Inosine in the cytosol. Adenosine aminohydrolase (EC 3.5.4.4), encoded by LG71_RS15465. KEGG R01560.
- H2O + AppppA -> 2 ADP in the cytosol. P1,P4-bis(5'-adenosyl)-tetraphosphate nucleotidebisphosphohydrolase (EC 3.6.1.41), encoded by LG71_RS24280. KEGG R00125.
- ATP + H+ + dGMP <-> ADP + dGDP in the cytosol. ATP:(d)GMP phosphotransferase (EC 2.7.4.12, 2.7.4.8), encoded by LG71_RS03570. KEGG R02090.
- ATP + L-Aspartate + 5'-Phosphoribosyl-4-carboxy-5-aminoimidazole -> ADP + Phosphate + H+ + SAICAR in the cytosol. 1-(5-Phosphoribosyl)-5-amino-4-carboxyimidazole:L-aspartate ligase (ADP-forming) (EC 6.3.2.6), encoded by LG71_RS10975. KEGG R04591.
- ATP + IDP <-> ADP + ITP in the cytosol. ATP:IDP phosphotransferase (EC 2.7.4.6), encoded by LG71_RS10735. KEGG R00722.
- H2O + ADPribose -> AMP + 2 H+ + ribose-5-phosphate in the cytosol. ADPribose ribophosphohydrolase (EC 3.6.1.-, 3.6.1.13, 3.6.1.21), encoded by LG71_RS07480. KEGG R01054_C00117xC03736.
- ADP + trdrd -> H2O + dADP + trdox in the cytosol. 2'-Deoxyadenosine 5'-diphosphate:oxidized-thioredoxin 2'-oxidoreductase (EC 1.17.4.1), encoded by LG71_RS11925 or (LG71_RS09745 and LG71_RS09750 and LG71_RS09740) or LG71_RS11930. KEGG R02017.
- ATP + H+ + dAMP <-> ADP + dADP in the cytosol. ATP:dAMP phosphotransferase (EC 2.7.4.11, 2.7.4.3), encoded by LG71_RS22355. KEGG R01547.
- ATP + dADP <-> ADP + dATP in the cytosol. ATP:dADP phosphotransferase (EC 2.7.4.6), encoded by LG71_RS10735. KEGG R01137.
- ATP + Sulfate <-> PPi + APS in the cytosol. ATP:sulfate adenylyltransferase (EC 2.7.7.4), encoded by LG71_RS09300 or LG71_RS09305. KEGG R00529.
- ATP + APS <-> ADP + 3-phosphoadenylylsulfate + H+ in the cytosol. ATP:adenylylsulfate 3'-phosphotransferase (EC 2.7.1.25), encoded by LG71_RS09310. KEGG R00509.
- ATP + GTP <-> AMP + 2 H+ + Guanosine 5'-triphosphate,3'-diphosphate in the cytosol. ATP:GTP 3'-diphosphotransferase (EC 2.7.6.5), encoded by LG71_RS09245 or LG71_RS03580. KEGG R00429.
- H2O + Guanosine 5'-triphosphate,3'-diphosphate -> Phosphate + H+ + Guanosine 3',5'-bis(diphosphate) in the cytosol. Guanosine 3'-diphosphate 5'-triphosphate 5'-phosphohydrolase (EC 3.6.1.11, 3.6.1.40), encoded by LG71_RS04810. KEGG R03409.
- H2O + Guanosine 3',5'-bis(diphosphate) -> PPi + GDP in the cytosol. guanosine-3',5'-bis(diphosphate) 3'-diphosphohydrolase (EC 3.1.7.2), encoded by LG71_RS03580. KEGG R00336.
- ATP -> PPi + H+ + cAMP in the cytosol. ATP diphosphate-lyase (cyclizing; 3',5'-cyclic-AMP-forming) (EC 4.6.1.1), encoded by (LG71_RS04935 and LG71_RS00345) or (LG71_RS04935 and LG71_RS00345). KEGG R00089.
- H2O + 2 H+ + Urea -> CO2 + 2 NH3 in the cytosol. Urea amidohydrolase (EC 3.5.1.5), encoded by (LG71_RS00395 and LG71_RS00400 and LG71_RS00405) or (LG71_RS00410 and LG71_RS00420 and LG71_RS00415 and LG71_RS00390). KEGG R00131.
- H2O + 2',3'-Cyclic AMP -> H+ + 3'-AMP in the cytosol. 2',3'-Cyclic AMP 3'-nucleotidohydrolase (EC 3.1.4.16), encoded by LG71_RS07095. KEGG R03537.
- H2O + 2',3'-Cyclic GMP -> H+ + Gp in the cytosol. 2',3'-Cyclic GMP 3'-nucleotidohydrolase (EC 3.1.4.16), encoded by LG71_RS07095. KEGG R05135.
- H2O + dAMP -> Phosphate + Deoxyadenosine in the cytosol. 2'-Deoxyadenosine 5'-monophosphate phosphohydrolase (EC 3.1.3.5), encoded by LG71_RS22325. KEGG R02088.
- H2O + H+ + Deoxyadenosine -> NH3 + Deoxyinosine in the cytosol. Deoxyadenosine aminohydrolase (EC 3.5.4.4), encoded by LG71_RS15465. KEGG R02556.
- GDP + trdrd -> H2O + dGDP + trdox in the cytosol. 2'-Deoxyguanosine 5'-diphosphate:oxidized-thioredoxin 2'-oxidoreductase (EC 1.17.4.1), encoded by LG71_RS11925 or (LG71_RS09745 and LG71_RS09750 and LG71_RS09740) or LG71_RS11930. KEGG R02019.
- ATP + trdrd -> H2O + dATP + trdox in the cytosol. 2'-Deoxyadenosine 5'-triphosphate:oxydized-thioredoxin 2'-oxidoreductase (EC 1.17.4.2), encoded by LG71_RS00135. KEGG R02014.

Genes: LG71_RS23860, LG71_RS24530, LG71_RS18310, LG71_RS13520, LG71_RS16290, LG71_RS16285, LG71_RS13525, LG71_RS09310, LG71_RS03580, LG71_RS24025, LG71_RS22355, LG71_RS12525, LG71_RS22325, LG71_RS13090, LG71_RS22095, LG71_RS22090, LG71_RS10795, LG71_RS00135, LG71_RS04810, LG71_RS08485, LG71_RS05975, LG71_RS24320, LG71_RS22405, LG71_RS11465, LG71_RS10735, LG71_RS06910, LG71_RS14070, LG71_RS24280, LG71_RS03570, LG71_RS23315, LG71_RS10975, LG71_RS01515, LG71_RS07480, LG71_RS01520, LG71_RS11925, LG71_RS09745, LG71_RS09750, LG71_RS09740, LG71_RS11930, LG71_RS09300, LG71_RS09305, LG71_RS22345, LG71_RS09245, LG71_RS04935, LG71_RS00345, LG71_RS00395, LG71_RS00400, LG71_RS00405, LG71_RS00410, LG71_RS00420, LG71_RS00415, LG71_RS00390, LG71_RS10860, LG71_RS07095, LG71_RS10550, LG71_RS16280, LG71_RS10855, LG71_RS15465

Subsystem: Purine metabolism